Nicotinate and nicotinamide metabolism in an organism or community that the file does not name
Subsystem of acAMD-5_SEED_model (celawson87/reverseEcology), a genome-scale metabolic model of an organism or community that the file does not name. It holds 9 reactions and 8 genes.
The model file names no subsystems; reactions are grouped by the subsystem or pathway that their identifiers have in BiGG, VMH, KEGG or MetaCyc, so a group may be only a fragment of its pathway.

- ATP + Nicotinate ribonucleotide ⇌ PPi + Deamido-NAD in the cytosol_0. ATP:nicotinamide-nucleotide adenylyltransferase (EC 2.7.7.1), encoded by acAMD-5_CDS_1184.
- ATP + NH3 + Deamido-NAD → AMP + NAD + PPi in the cytosol_0. Deamino-NAD+:ammonia ligase (AMP-forming) (EC 6.3.1.5), encoded by acAMD-5_CDS_103.
- ATP + H2O + Deamido-NAD + L-Glutamine → AMP + NAD + PPi + L-Glutamate in the cytosol_0. Deamido-NAD+:L-glutamine amido-ligase (AMP-forming) (EC 6.3.5.1), encoded by acAMD-5_CDS_103.
- H2O + Nicotinate ribonucleotide → Nicotinate D-ribonucleoside + H+ + Phosphate in the cytosol_0. Nicotinate D-ribonucleotide phosphohydrolase (EC 3.1.3.5), encoded by acAMD-5_CDS_583.
- Nicotinate D-ribonucleoside + Phosphate ⇌ Ribose 1-phosphate + Niacin in the cytosol_0. Nicotinate D-ribonucleoside:orthophosphate ribosyltransferase (EC 2.4.2.1), encoded by acAMD-5_CDS_451.
- Phosphate + N-Ribosylnicotinamide ⇌ Ribose 1-phosphate + Nicotinamide in the cytosol_0. N-Ribosylnicotinamide:orthophosphate ribosyltransferase (EC 2.4.2.1), encoded by acAMD-5_CDS_451.
- Nicotinamide ribonucleotide + H2O → H+ + Phosphate + N-Ribosylnicotinamide in the cytosol_0. Nicotinamide ribonucleotide phosphohydrolase (EC 3.1.3.5), encoded by acAMD-5_CDS_583.
- NAD + NADPH ⇌ NADP + NADH in the cytosol_0. NADPH:NAD+ oxidoreductase (B-specific) (EC 1.6.1.2), encoded by (acAMD-5_CDS_578 or acAMD-5_CDS_577) or acAMD-5_CDS_579.
- ATP + NAD ⇌ NADP + ADP in the cytosol_0. ATP:NAD+ 2'-phosphotransferase (EC 2.7.1.23), encoded by acAMD-5_CDS_1144.

Genes: acAMD-5_CDS_1184, acAMD-5_CDS_103, acAMD-5_CDS_583, acAMD-5_CDS_451, acAMD-5_CDS_578, acAMD-5_CDS_577, acAMD-5_CDS_579, acAMD-5_CDS_1144